One subsystem of AGORA 1.03 Shigella sonnei Ss046, a genome-scale metabolic model of Shigella sonnei Ss046: 25 reactions and 25 genes.

1. Methyltransferase
   5 Methyltetrahydropteroyltri L glutamate + S-Adenosyl-L-homocysteine + H+ ⇌ S-Adenosyl-L-methionine + Tetrahydropteroyltri L glutamate  (cytosol)
   Genes: g.720.peg.4250

2. S-adenosylhomocysteine nucleosidase reversible, EC 3.2.2.9
   S-Adenosyl-L-homocysteine + H2O ⇌ Adenine + S-Ribosyl-L-homocysteine  (cytosol)
   Genes: g.720.peg.1089 and g.720.peg.1089

3. S-ribosylhomocysteine cleavage enzyme, EC 4.4.1.21
   S-Ribosyl-L-homocysteine → 4,5-dihydroxy-2,3-pentanedione + L-homocysteine  (cytosol)
   Genes: g.720.peg.2600

4. Methionine Synthase, EC 2.1.1.13
   5-Methyltetrahydrofolate + L-homocysteine → H+ + L-methionine + 5,6,7,8-Tetrahydrofolate  (cytosol)
   Genes: 300269.11.peg.4811

5. Methionine Adenosyltransferase, EC 2.5.1.6
   ATP + H2O + L-methionine → S-Adenosyl-L-methionine + phosphate + Diphosphate  (cytosol)
   Genes: g.720.peg.2398

6. methionine g lyase, EC 4.4.1.11
   H2O + L-methionine → 2-Oxobutanoate + Methanethiol + Ammonium  (cytosol)
   Genes: g.720.peg.683

7. O-succinylhomoserine lyase (elimination), reversible, EC 2.5.1.48, 4.2.99.9, 4.3.1
   H2O + O-Succinyl-L-homoserine ⇌ 2-Oxobutanoate + H+ + Ammonium + Succinate  (cytosol)
   Genes: g.720.peg.4344

8. O-succinylhomoserine lyase reversible
   L-cysteine + O-Succinyl-L-homoserine ⇌ L-cystathionine + H+ + Succinate  (cytosol)
   Genes: 300269.11.peg.4736

9. cystathionine b-lyase, EC 4.4.1.8
   L-cystathionine + H2O → L-homocysteine + Ammonium + pyruvate  (cytosol)
   Genes: 300269.11.peg.3622

10. 5 methyltetrahydropteroyltriglutamate homocysteine S methyltransferase
   5 Methyltetrahydropteroyltri L glutamate + L-homocysteine → L-methionine + Tetrahydropteroyltri L glutamate  (cytosol)
   Genes: 300269.11.peg.4605

11. D-cysteine desulfhydrase
   D-Cysteine + H2O ⇌ Hydrogen sulfide + Ammonium + pyruvate  (cytosol)

12. cysteine synthase, EC 2.5.1.47, 2.5.1.65
   O-Acetyl-L-serine + Hydrogen sulfide → acetate + L-cysteine + H+  (cytosol)
   Genes: 300269.11.peg.2903 or 300269.11.peg.2910

13. cysteine synthase (Thiosulfate)
   O-Acetyl-L-serine + Reduced thioredoxin + thiosulfate(2-) ⇌ acetate + L-cysteine + H+ + Sulfite + Oxidized thioredoxin  (cytosol)
   Genes: 300269.11.peg.2903 or 300269.11.peg.2910

14. Cysteine Desulfhydrase, EC 4.4.1.1, 4.4.1.28, 4.4.1.8
   L-cysteine + H2O → Hydrogen sulfide + Ammonium + pyruvate  (cytosol)
   Genes: g.720.peg.3624

15. O-succinylhomoserine lyase (H2S), irreversible, EC 2.5.1.-, 2.5.1.48
   Hydrogen sulfide + O-Succinyl-L-homoserine → H+ + L-homocysteine + Succinate  (cytosol)
   Genes: 300269.11.peg.4736

16. sulfite reductase (NADPH2), EC 1.8.1.2
   3 H2O + Hydrogen sulfide + 3 NADP+ ⇌ 5 H+ + 3 NADPH + Sulfite  (cytosol)
   Genes: g.720.peg.2079 and g.720.peg.2196

17. Cysteine racemase
   L-cysteine ⇌ D-Cysteine  (cytosol)

18. O-Acetyl-L-homoserine succinate-lyase (adding cysteine), EC 2.5.1.48
   O-Acetyl-L-homoserine + L-cysteine → acetate + L-cystathionine + H+  (cytosol)
   Genes: 300269.11.peg.4736

19. homoserine O-succinyltransferase, EC 2.3.1.46
   L-homoserine + Succinyl-CoA → CoA + O-Succinyl-L-homoserine  (cytosol)
   Genes: 300269.11.peg.4800

20. 3-Mercaptolactate:NAD+ Oxidoreductase
   3-Mercaptolactate + NAD+ ⇌ H+ + 3-mercaptopyruvate + NADH  (cytosol)
   Genes: g.720.peg.3672

21. 3-Mercaptopyruvate Sulfurtransferase, EC 2.8.1.2
   hydrogen cyanide + 3-mercaptopyruvate → H+ + pyruvate + thiocyanate  (cytosol)
   Genes: g.720.peg.5031

22. RE3009C
   Phosphoadenosine phosphosulfate + Reduced thioredoxin → 2 H+ + adenosine 3,5-bismonophosphate(4-) + Sulfite + Oxidized thioredoxin  (cytosol)
   Genes: g.720.peg.2627 and unknown gene

23. Serine acetyltransferase (EC 2.3.1.30)
   Acetyl-CoA + L-serine → O-Acetyl-L-serine + CoA  (cytosol)
   Genes: 300269.11.peg.4362

24. 2-keto-4-methylthiobutyrate transamination, EC 2.6.1.5, 2.6.1.57
   2-keto-4-methylthiobutyrate + L-glutamate(1-) → 2-Oxoglutarate + L-methionine  (cytosol)
   Genes: g.720.peg.5030 or g.720.peg.2193

25. L-Serine Ammonia-Lyase Ec:4.3.1.17
   L-serine → Ammonium + pyruvate  (cytosol)
   Genes: (g.720.peg.3779 or g.720.peg.2901 or g.720.peg.652) and (g.720.peg.3779 or g.720.peg.2901 or g.720.peg.652)

Genes: g.720.peg.4250, g.720.peg.1089, g.720.peg.3624, 300269.11.peg.2903, 300269.11.peg.2910, 300269.11.peg.3622, 300269.11.peg.4800, g.720.peg.3672, g.720.peg.5031, g.720.peg.2398, 300269.11.peg.4736, g.720.peg.683, 300269.11.peg.4811, 300269.11.peg.4605, g.720.peg.2627, g.720.peg.2600, 300269.11.peg.4362, g.720.peg.4344, g.720.peg.2079, g.720.peg.2196, g.720.peg.5030, g.720.peg.2193, g.720.peg.3779, g.720.peg.2901, g.720.peg.652

Subsystem: Methionine and cysteine metabolism